A KEGG organism pathway
Organism: Planctobacterium marinum (Prokaryotes > Bacteria > other Gammaproteobacteria > Planctobacterium)
The steps and any description are KEGG's general ones. This genome's genes are matched to them by orthology.
Only part of this genome's gene assignments is listed here. (part 5 of 8)

Reaction sequence 67:
2) 3-Methyl-2-oxobutanoic acid <=> 2-Dehydropantoate. 5,10-Methylenetetrahydrofolate + 3-Methyl-2-oxobutanoic acid + H2O <=> Tetrahydrofolate + 2-Dehydropantoate (R01226, EC 2.1.2.11). Catalysed by 3-methyl-2-oxobutanoate hydroxymethyltransferase: panB (MACH26_02250).
3) 2-Dehydropantoate <=> (R)-Pantoate. (R)-Pantoate + NADP+ <=> 2-Dehydropantoate + NADPH + H+ (R02472, EC 1.1.1.169). Catalysed by 2-dehydropantoate 2-reductase: panE-3 (MACH26_11680), panE (MACH26_30590).
4) New starting compound: L-Aspartate <=> beta-Alanine. L-Aspartate <=> beta-Alanine + CO2 (R00489, EC 4.1.1.11). Catalysed by aspartate 1-decarboxylase: MACH26_02270.
5) (R)-Pantoate + beta-Alanine <=> Pantothenate. ATP + (R)-Pantoate + beta-Alanine <=> AMP + Diphosphate + Pantothenate (R02473, EC 6.3.2.1). Catalysed by pantoate--beta-alanine ligase: panC (MACH26_02260).

Reaction sequence 68 (genes listed for only part of it):
1) L-Tryptophan <=> L-Formylkynurenine. L-Tryptophan + Oxygen <=> L-Formylkynurenine (R00678, EC 1.13.11.11). Catalysed by tryptophan 2,3-dioxygenase: kynA (MACH26_12530).
2) L-Formylkynurenine <=> L-Kynurenine. Reaction R01959.
3) L-Kynurenine <=> 3-Hydroxy-L-kynurenine. Reaction R01960.
4) 3-Hydroxy-L-kynurenine <=> 3-Hydroxyanthranilate. 3-Hydroxy-L-kynurenine + H2O <=> 3-Hydroxyanthranilate + L-Alanine (R02668, EC 3.7.1.3). Catalysed by kynureninase: kynU (MACH26_29580).
5) 3-Hydroxyanthranilate <=> 2-Amino-3-carboxymuconate semialdehyde. Reaction R02665.
6) 2-Amino-3-carboxymuconate semialdehyde <=> Quinolinate. Quinolinate + H2O <=> 2-Amino-3-carboxymuconate semialdehyde (R04293). Non-enzymatic.
7) Quinolinate <=> Nicotinate D-ribonucleotide. Reaction R03348 (nadC), as in step 3 of reaction sequence 29.
8) Nicotinate D-ribonucleotide <=> Deamino-NAD+. Reaction R03005 (MACH26_14340), as in step 4 of reaction sequence 29.
9) Deamino-NAD+ <=> NAD+. Reaction R00257 (nadE), as in step 5 of reaction sequence 29.

Reaction sequence 69 (genes listed for only part of it):
1) L-Glutamate <=> N-Acetyl-L-glutamate. Acetyl-CoA + L-Glutamate <=> CoA + N-Acetyl-L-glutamate (R00259, EC 2.3.1.1). Catalysed by argininosuccinate lyase / amino-acid N-acetyltransferase: argH.
2) N-Acetyl-L-glutamate <=> N-Acetyl-L-glutamate 5-phosphate. ATP + N-Acetyl-L-glutamate <=> ADP + N-Acetyl-L-glutamate 5-phosphate (R02649, EC 2.7.2.8). Catalysed by acetylglutamate kinase: argB (MACH26_37490).
3) N-Acetyl-L-glutamate 5-phosphate <=> N-Acetyl-L-glutamate 5-semialdehyde. N-Acetyl-L-glutamate 5-semialdehyde + Orthophosphate + NADP+ <=> N-Acetyl-L-glutamate 5-phosphate + NADPH + H+ (R03443, EC 1.2.1.38). Catalysed by N-acetyl-gamma-glutamyl-phosphate reductase: argC (MACH26_37500).
4) N-Acetyl-L-glutamate 5-semialdehyde <=> N-Acetylornithine. N-Acetylornithine + 2-Oxoglutarate <=> N-Acetyl-L-glutamate 5-semialdehyde + L-Glutamate (R02283, EC 2.6.1.11). Catalysed by acetylornithine/N-succinyldiaminopimelate aminotransferase: argD.
5) N-Acetylornithine <=> L-Ornithine. Reaction R00669 or R02282.

Reaction sequence 70 (genes listed for only part of it):
1) Sedoheptulose 7-phosphate <=> D-glycero-beta-D-manno-Heptose 7-phosphate (R05645, EC 5.3.1.28). Catalysed by D-sedoheptulose 7-phosphate isomerase: gmhA_1 (MACH26_07430), gmhA_2 (MACH26_32980).
2) D-glycero-beta-D-manno-Heptose 7-phosphate <=> D-glycero-beta-D-manno-Heptose 1,7-bisphosphate. ATP + D-glycero-beta-D-manno-Heptose 7-phosphate <=> ADP + D-glycero-beta-D-manno-Heptose 1,7-bisphosphate (R05646, EC 2.7.1.167). Catalysed by D-beta-D-heptose 7-phosphate kinase / D-beta-D-heptose 1-phosphate adenosyltransferase: hldE (MACH26_28970).
3) D-glycero-beta-D-manno-Heptose 1,7-bisphosphate <=> D-glycero-beta-D-manno-Heptose 1-phosphate. D-glycero-beta-D-manno-Heptose 1,7-bisphosphate + H2O <=> D-glycero-beta-D-manno-Heptose 1-phosphate + Orthophosphate (R05647, EC 3.1.3.82). Catalysed by D-glycero-D-manno-heptose 1,7-bisphosphate phosphatase: gmhB (MACH26_23080).
4) D-glycero-beta-D-manno-Heptose 1-phosphate <=> ADP-D-glycero-beta-D-manno-heptose. ATP + D-glycero-beta-D-manno-Heptose 1-phosphate <=> Diphosphate + ADP-D-glycero-beta-D-manno-heptose (R05644, EC 2.7.7.70). Catalysed by D-beta-D-heptose 7-phosphate kinase / D-beta-D-heptose 1-phosphate adenosyltransferase: hldE.
5) ADP-D-glycero-beta-D-manno-heptose <=> ADP-L-glycero-beta-D-manno-heptose. Reaction R05176.

Reaction sequence 71 (genes listed for only part of it):
1) L-Tyrosine <=> 3-(4-Hydroxyphenyl)pyruvate. L-Tyrosine + 2-Oxoglutarate <=> 3-(4-Hydroxyphenyl)pyruvate + L-Glutamate (R00734, EC 2.6.1.1, 2.6.1.9). Catalysed by aspartate aminotransferase: aspC (MACH26_15130); histidinol-phosphate aminotransferase: hisC.
2) 3-(4-Hydroxyphenyl)pyruvate <=> Homogentisate. 3-(4-Hydroxyphenyl)pyruvate + Oxygen <=> Homogentisate + CO2 (R02521, EC 1.13.11.27). Catalysed by 4-hydroxyphenylpyruvate dioxygenase: MACH26_26160.
3) Homogentisate <=> 4-Maleylacetoacetate. Reaction R02519.
4) 4-Maleylacetoacetate <=> 4-Fumarylacetoacetate (R03181, EC 5.2.1.2). Catalysed by maleylacetoacetate isomerase: maiA (MACH26_12490).
5) 4-Fumarylacetoacetate <=> Acetoacetate + Fumarate. Acetoacetate + Fumarate <=> 4-Fumarylacetoacetate + H2O (R01364, EC 3.7.1.2). Catalysed by fumarylacetoacetate (FAA) hydrolase: MACH26_26140.

Reaction sequence 72 (genes listed for only part of it):
1) Xanthine <=> Urate. Reaction R02103 (MACH26_19530, xdhB), as in step 7 of reaction sequence 26.
2) Urate <=> 5-Hydroxyisourate. Reaction R02106 or R09514.
3) 5-Hydroxyisourate <=> 5-Hydroxy-2-oxo-4-ureido-2,5-dihydro-1H-imidazole-5-carboxylate. 5-Hydroxyisourate + H2O <=> 5-Hydroxy-2-oxo-4-ureido-2,5-dihydro-1H-imidazole-5-carboxylate (R06601, EC 3.5.2.17). Catalysed by 5-hydroxyisourate hydrolase: MACH26_19490.
4) 5-Hydroxy-2-oxo-4-ureido-2,5-dihydro-1H-imidazole-5-carboxylate <=> (S)-Allantoin. 5-Hydroxy-2-oxo-4-ureido-2,5-dihydro-1H-imidazole-5-carboxylate <=> (S)-Allantoin + CO2 (R06604, EC 4.1.1.97). Catalysed by 2-oxo-4-hydroxy-4-carboxy-5-ureidoimidazoline decarboxylase: MACH26_19500.
5) (S)-Allantoin <=> Allantoate. (S)-Allantoin + H2O <=> Allantoate (R02425, EC 3.5.2.5). Catalysed by allantoinase: MACH26_19550.
6) Allantoate <=> Urea. Reaction R02422.

Reaction sequence 73 (genes listed for only part of it):
1) L-Arginine <=> N2-Succinyl-L-arginine. Succinyl-CoA + L-Arginine <=> CoA + N2-Succinyl-L-arginine (R00832, EC 2.3.1.109). Catalysed by arginine N-succinyltransferase: astA (MACH26_37210).
2) N2-Succinyl-L-arginine <=> N2-Succinyl-L-ornithine. N2-Succinyl-L-arginine + 2 H2O <=> N2-Succinyl-L-ornithine + CO2 + 2 Ammonia (R04189, EC 3.5.3.23). Catalysed by succinylarginine dihydrolase: astB (MACH26_22460).
3) N2-Succinyl-L-ornithine <=> N-Succinyl-L-glutamate 5-semialdehyde. Reaction R04217.
4) N-Succinyl-L-glutamate 5-semialdehyde <=> N-Succinyl-L-glutamate. N-Succinyl-L-glutamate 5-semialdehyde + NAD+ + H2O <=> N-Succinyl-L-glutamate + NADH + H+ (R05049, EC 1.2.1.71). Catalysed by succinylglutamic semialdehyde dehydrogenase: astD (MACH26_37200).
5) N-Succinyl-L-glutamate <=> L-Glutamate. N-Succinyl-L-glutamate + H2O <=> L-Glutamate + Succinate (R00411, EC 3.5.1.96). Catalysed by succinylglutamate desuccinylase: astE (MACH26_23360).

Reaction sequence 74:
1) Chorismate <=> Prephenate (R01715, EC 5.4.99.5). Catalysed by chorismate mutase / prephenate dehydratase: MACH26_17670; chorismate mutase / prephenate dehydrogenase: MACH26_17630.
2) Prephenate <=> Phenylpyruvate. Prephenate <=> Phenylpyruvate + H2O + CO2 (R01373, EC 4.2.1.51). Catalysed by chorismate mutase / prephenate dehydratase: MACH26_17670.
3) Phenylpyruvate <=> L-Phenylalanine. L-Phenylalanine + 2-Oxoglutarate <=> Phenylpyruvate + L-Glutamate (R00694, EC 2.6.1.1, 2.6.1.9). Catalysed by aspartate aminotransferase: aspC; histidinol-phosphate aminotransferase: hisC.

Reaction sequence 75 (genes listed for only part of it):
1) L-Methionine <=> S-Adenosyl-L-methionine. Orthophosphate + Diphosphate + S-Adenosyl-L-methionine <=> ATP + L-Methionine + H2O (R00177, EC 2.5.1.6). Catalysed by S-adenosylmethionine synthetase: metK (MACH26_13380).
2) S-Adenosyl-L-methionine <=> S-Adenosyl-L-homocysteine. S-Adenosyl-L-methionine + DNA cytosine <=> S-Adenosyl-L-homocysteine + 5-Methylcytosine in DNA (R04858, EC 2.1.1.37). Catalysed by DNA (cytosine-5)-methyltransferase 1: MACH26_41400.
3) S-Adenosyl-L-homocysteine <=> L-Homocysteine. S-Adenosyl-L-homocysteine + H2O <=> Adenosine + L-Homocysteine (R00192, EC 3.13.2.1). Catalysed by adenosylhomocysteinase: ahcY (MACH26_08870).
4) L-Serine + L-Homocysteine <=> L-Cystathionine. Reaction R01290.

Reaction sequence 76 (genes listed for only part of it):
1) L-Arginine <=> Agmatine. L-Arginine <=> Agmatine + CO2 (R00566, EC 4.1.1.19). Catalysed by arginine decarboxylase: speA (MACH26_41840).
2) Agmatine <=> Putrescine. Agmatine + H2O <=> Putrescine + Urea (R01157, EC 3.5.3.11). Catalysed by agmatinase: MACH26_22470.
3) New starting compound: S-Adenosyl-L-methionine <=> S-Adenosylmethioninamine. Reaction R00178.
4) S-Adenosylmethioninamine + Putrescine <=> Spermidine. S-Adenosylmethioninamine + Putrescine <=> 5'-Methylthioadenosine + Spermidine (R01920, EC 2.5.1.16). Catalysed by spermidine synthase: MACH26_02070.

Reaction sequence 77 (genes listed for only part of it):
1) Tetrahydrofolate <=> 5,10-Methylenetetrahydrofolate. Reaction R00945 (glyA), as in step 6 of reaction sequence 61.
2) 5,10-Methylenetetrahydrofolate <=> 5,10-Methenyltetrahydrofolate. 5,10-Methylenetetrahydrofolate + NADP+ <=> 5,10-Methenyltetrahydrofolate + NADPH (R01220, EC 1.5.1.5). Catalysed by methylenetetrahydrofolate dehydrogenase (NADP+) / methenyltetrahydrofolate cyclohydrolase: folD (MACH26_12310).
3) 5,10-Methenyltetrahydrofolate <=> 10-Formyltetrahydrofolate. 5,10-Methenyltetrahydrofolate + H2O <=> 10-Formyltetrahydrofolate + H+ (R01655, EC 3.5.4.9). Catalysed by methylenetetrahydrofolate dehydrogenase (NADP+) / methenyltetrahydrofolate cyclohydrolase: folD.
4) 10-Formyltetrahydrofolate <=> Tetrahydrofolate. Reaction R00943.

Reaction sequence 78 (genes listed for only part of it):
1) Pyruvate <=> (R)-2-Methylmalate. Reaction R07399.
2) (R)-2-Methylmalate <=> 2-Methylmaleate. (R)-2-Methylmalate <=> 2-Methylmaleate + H2O (R03896, EC 4.2.1.35). Catalysed by 3-isopropylmalate/(R)-2-methylmalate dehydratase large subunit: leuC; 3-isopropylmalate/(R)-2-methylmalate dehydratase small subunit: leuD.
3) 2-Methylmaleate <=> D-erythro-3-Methylmalate. 2-Methylmaleate + H2O <=> D-erythro-3-Methylmalate (R03898, EC 4.2.1.35). Catalysed by 3-isopropylmalate/(R)-2-methylmalate dehydratase large subunit: leuC; 3-isopropylmalate/(R)-2-methylmalate dehydratase small subunit: leuD.
4) D-erythro-3-Methylmalate <=> 2-Oxobutanoate. 2-Oxobutanoate + CO2 + NADH + H+ <=> D-erythro-3-Methylmalate + NAD+ (R00994, EC 1.1.1.85). Catalysed by 3-isopropylmalate dehydrogenase: leuB.

Reaction sequence 79 (genes listed for only part of it):
1) D-Glucose 1-phosphate <=> dTDP-glucose. dTTP + D-Glucose 1-phosphate <=> Diphosphate + dTDP-glucose (R02328, EC 2.7.7.24). Catalysed by glucose-1-phosphate thymidylyltransferase: rmlA (MACH26_31980).
2) dTDP-glucose <=> dTDP-4-oxo-6-deoxy-D-glucose. dTDP-glucose <=> dTDP-4-oxo-6-deoxy-D-glucose + H2O (R06513, EC 4.2.1.46). Catalysed by dTDP-glucose 4,6-dehydratase: rfbB (MACH26_31990), wgaI (MACH26_32970).
3) dTDP-4-oxo-6-deoxy-D-glucose <=> dTDP-4-dehydro-beta-L-rhamnose. Reaction R06514.
4) dTDP-4-dehydro-beta-L-rhamnose <=> dTDP-L-rhamnose. dTDP-L-rhamnose + NADP+ <=> dTDP-4-dehydro-beta-L-rhamnose + NADPH + H+ (R02777, EC 1.1.1.133). Catalysed by dTDP-4-dehydrorhamnose reductase: MACH26_32880.

Reaction sequence 80 (genes listed for only part of it):
1) 5-(2-Hydroxyethyl)-4-methylthiazole <=> 4-Methyl-5-(2-phosphooxyethyl)thiazole. Reaction R04448.
2) New starting compound: 4-Amino-5-hydroxymethyl-2-methylpyrimidine <=> 4-Amino-2-methyl-5-(phosphooxymethyl)pyrimidine. ATP + 4-Amino-5-hydroxymethyl-2-methylpyrimidine <=> ADP + 4-Amino-2-methyl-5-(phosphooxymethyl)pyrimidine (R03471, EC 2.7.1.49). Catalysed by hydroxymethylpyrimidine kinase / phosphomethylpyrimidine kinase / thiamine-phosphate diphosphorylase: MACH26_41590.
3) 4-Amino-2-methyl-5-(phosphooxymethyl)pyrimidine <=> 4-Amino-5-hydroxymethyl-2-methylpyrimidine diphosphate. Reaction R04509 (MACH26_41590), as in step 7 of reaction sequence 64.
4) 4-Amino-5-hydroxymethyl-2-methylpyrimidine diphosphate + 4-Methyl-5-(2-phosphooxyethyl)thiazole <=> Thiamin monophosphate. 4-Amino-5-hydroxymethyl-2-methylpyrimidine diphosphate + 4-Methyl-5-(2-phosphooxyethyl)thiazole <=> Diphosphate + Thiamin monophosphate (R03223, EC 2.5.1.3). Catalysed by hydroxymethylpyrimidine kinase / phosphomethylpyrimidine kinase / thiamine-phosphate diphosphorylase: MACH26_41590.

Reaction sequence 81 (genes listed for only part of it):
1) Dimethylallyl diphosphate + Isopentenyl diphosphate <=> Geranyl diphosphate. Dimethylallyl diphosphate + Isopentenyl diphosphate <=> Diphosphate + Geranyl diphosphate (R01658, EC 2.5.1.1). Catalysed by farnesyl diphosphate synthase: ispA (MACH26_30640).
2) Geranyl diphosphate + Isopentenyl diphosphate <=> trans,trans-Farnesyl diphosphate. Geranyl diphosphate + Isopentenyl diphosphate <=> Diphosphate + trans,trans-Farnesyl diphosphate (R02003, EC 2.5.1.10). Catalysed by farnesyl diphosphate synthase: ispA.
3) trans,trans-Farnesyl diphosphate + Isopentenyl diphosphate <=> Geranylgeranyl diphosphate. Reaction R02061.

Reaction sequence 82 (genes listed for only part of it):
1) Triacylglycerol <=> 1,2-Diacyl-sn-glycerol. Triacylglycerol + H2O <=> 1,2-Diacyl-sn-glycerol + Fatty acid (R02250, EC 3.1.1.3). Catalysed by triacylglycerol lipase: MACH26_38860.
2) 1,2-Diacyl-sn-glycerol <=> 1-Acylglycerol. 1,2-Diacyl-sn-glycerol + H2O <=> 1-Acylglycerol + Fatty acid (R02687, EC 3.1.1.3). Catalysed by triacylglycerol lipase: MACH26_38860.
3) 1-Acylglycerol <=> Glycerol. Reaction R01351.

Reaction sequence 83 (genes listed for only part of it):
1) D-Galactose <=> alpha-D-Galactose (R10619, EC 5.1.3.3). Catalysed by aldose 1-epimerase: galM (MACH26_21060).
2) alpha-D-Galactose <=> alpha-D-Galactose 1-phosphate. Reaction R01092.
3) alpha-D-Galactose 1-phosphate + UDP-glucose <=> UDP-alpha-D-galactose + D-Glucose 1-phosphate. Reaction R00955.
4) UDP-alpha-D-galactose <=> UDP-glucose. UDP-glucose <=> UDP-alpha-D-galactose (R00291, EC 5.1.3.2). Catalysed by UDP-glucose 4-epimerase: galE (MACH26_14630).

Reaction sequence 84:
1) Nitrate <=> Nitrite. Nitrite + Acceptor + H2O <=> Nitrate + Reduced acceptor (R00798, EC 1.7.99.-). Catalysed by assimilatory nitrate reductase catalytic subunit: nasA (MACH26_41190).
2) Nitrite <=> Ammonia. Ammonia + 3 NAD+ + 2 H2O <=> Nitrite + 3 NADH + 3 H+ (R00787, EC 1.7.1.15). Catalysed by nitrite reductase (NADH) large subunit: MACH26_41210; nitrite reductase (NADH) small subunit: nirD-2 (MACH26_41200).

Reaction sequence 85 (genes listed for only part of it):
1) Sedoheptulose 7-phosphate <=> D-glycero-alpha-D-manno-Heptose 7-phosphate (R09769, EC 5.3.1.28). Catalysed by D-sedoheptulose 7-phosphate isomerase: gmhA_1, gmhA_2.
2) D-glycero-alpha-D-manno-Heptose 7-phosphate <=> D-glycero-alpha-D-manno-Heptose 1,7-bisphosphate. Reaction R09770.
3) D-glycero-alpha-D-manno-Heptose 1,7-bisphosphate <=> D-glycero-alpha-D-manno-Heptose 1-phosphate. D-glycero-alpha-D-manno-Heptose 1,7-bisphosphate + H2O <=> D-glycero-alpha-D-manno-Heptose 1-phosphate + Orthophosphate (R09771, EC 3.1.3.83). Catalysed by D-glycero-D-manno-heptose 1,7-bisphosphate phosphatase: gmhB.
4) D-glycero-alpha-D-manno-Heptose 1-phosphate <=> GDP-D-glycero-alpha-D-manno-heptose. Reaction R09772.

Reaction sequence 86 (genes listed for only part of it):
1) UDP-N,N'-diacetylbacillosamine <=> 2,4-Diacetamido-2,4,6-trideoxy-D-mannopyranose. Reaction R10187.
2) 2,4-Diacetamido-2,4,6-trideoxy-D-mannopyranose <=> N,N'-Diacetyllegionaminate. 2,4-Diacetamido-2,4,6-trideoxy-D-mannopyranose + Phosphoenolpyruvate + H2O <=> N,N'-Diacetyllegionaminate + Orthophosphate (R10304, EC 2.5.1.101). Catalysed by N,N'-diacetyllegionaminate synthase: MACH26_32710.
3) N,N'-Diacetyllegionaminate <=> CMP-N,N'-diacetyllegionaminate. CTP + N,N'-Diacetyllegionaminate <=> CMP-N,N'-diacetyllegionaminate + Diphosphate (R10182, EC 2.7.7.82). Catalysed by CMP-N,N'-diacetyllegionaminic acid synthase: MACH26_32740.

Further reactions:
* 3-Hydroxypropionyl-CoA <=> Propenoyl-CoA. 3-Hydroxypropionyl-CoA <=> Propenoyl-CoA + H2O (R03045, EC 4.2.1.17). Catalysed by 3-hydroxyacyl-CoA dehydrogenase / enoyl-CoA hydratase / 3-hydroxybutyryl-CoA epimerase: fadJ; 3-hydroxyacyl-CoA dehydrogenase / enoyl-CoA hydratase / 3-hydroxybutyryl-CoA epimerase / enoyl-CoA isomerase: fadB.
* 2-Hydroxymuconate <=> gamma-Oxalocrotonate (R03966, EC 5.3.2.6). Catalysed by 4-oxalocrotonate tautomerase: MACH26_40650.
* 2-Hydroxy-5-methyl-cis,cis-muconate <=> 2-Oxo-5-methyl-cis-muconate (R05389, EC 5.3.2.6). Catalysed by 4-oxalocrotonate tautomerase: MACH26_40650.
* 3-Oxo-OPC8-CoA <=> OPC6-CoA. OPC6-CoA + Acetyl-CoA <=> CoA + 3-Oxo-OPC8-CoA (R07891, EC 2.3.1.16). Catalysed by acetyl-CoA acyltransferase: fadA, fadI.
* 3-Oxo-OPC6-CoA <=> OPC4-CoA. OPC4-CoA + Acetyl-CoA <=> CoA + 3-Oxo-OPC6-CoA (R07895, EC 2.3.1.16). Catalysed by acetyl-CoA acyltransferase: fadA, fadI.
* 3-Oxo-OPC4-CoA <=> (+)-7-Isojasmonic acid CoA. (+)-7-Isojasmonic acid CoA + Acetyl-CoA <=> CoA + 3-Oxo-OPC4-CoA (R07899, EC 2.3.1.16). Catalysed by acetyl-CoA acyltransferase: fadA, fadI.
* 2-Oxoglutarate <=> L-Glutamate. L-Glutamate + NADP+ + H2O <=> 2-Oxoglutarate + Ammonia + NADPH + H+ (R00248, EC 1.4.1.13, 1.4.1.4). Catalysed by glutamate dehydrogenase (NADP+): gdhA (MACH26_25760); glutamate synthase (NADPH) large chain: gltB (MACH26_07050); glutamate synthase (NADPH) small chain: gltD (MACH26_07040).
* 5'-Methylthioadenosine <=> 5-Methylthio-D-ribose. 5'-Methylthioadenosine + H2O <=> Adenine + 5-Methylthio-D-ribose (R01401, EC 3.2.2.9). Catalysed by adenosylhomocysteine nucleosidase: mtnN (MACH26_08890).
* 5'-Methylthioadenosine <=> S-Methyl-5-thio-D-ribose 1-phosphate. 5'-Methylthioadenosine + Orthophosphate <=> Adenine + S-Methyl-5-thio-D-ribose 1-phosphate (R01402, EC 2.4.2.28). Catalysed by purine-nucleoside/S-methyl-5'-thioadenosine phosphorylase / adenosine deaminase: MACH26_27740.
* (S)-3-Hydroxy-3-methylglutaryl-CoA <=> (R)-Mevalonate. (R)-Mevalonate + CoA + 2 NADP+ <=> (S)-3-Hydroxy-3-methylglutaryl-CoA + 2 NADPH + 2 H+ (R02082, EC 1.1.1.34). Catalysed by hydroxymethylglutaryl-CoA reductase (NADPH): MACH26_16240, MACH26_18470, MACH26_24340.
* trans-Anhydromevalonate 5-phosphate <=> Isopentenyl phosphate. trans-Anhydromevalonate 5-phosphate <=> Isopentenyl phosphate + CO2 (R12895, EC 4.1.1.126). Catalysed by flavin prenyltransferase: ubiX.
* (S)-2-Hydroxyglutarate <=> 2-Oxoglutarate. (S)-2-Hydroxyglutarate + Quinone <=> 2-Oxoglutarate + Hydroquinone (R12217, EC 1.1.5.13). Catalysed by (S)-2-hydroxyglutarate dehydrogenase: MACH26_25600.
* Glutaryl-CoA <=> Crotonoyl-CoA. Glutaryl-CoA + Electron-transferring flavoprotein <=> Crotonoyl-CoA + Reduced electron-transferring flavoprotein + CO2 (R02488, EC 1.3.8.6). Catalysed by glutaryl-CoA dehydrogenase: MACH26_37140.
* 2-Phytyl-1,4-naphthoquinone <=> Demethylphylloquinol. 2-Phytyl-1,4-naphthoquinone + NADPH + H+ <=> Demethylphylloquinol + NADP+ (R11061, EC 1.6.5.12). Catalysed by demethylphylloquinone reductase: yjlD (MACH26_20330).
* L-Lysine <=> D-Lysine (R00460, EC 5.1.1.10). Catalysed by amino-acid racemase: MACH26_10620.
* (R)-2-Hydroxyglutarate <=> 2-Oxoglutarate (R13036, EC 1.1.-.-). Catalysed by (R)-2-hydroxyglutarate dehydrogenase: MACH26_16720.
* Demethylmenaquinol <=> Menaquinol. Demethylmenaquinol + S-Adenosyl-L-methionine <=> Menaquinol + S-Adenosyl-L-homocysteine (R09736, EC 2.1.1.163). Catalysed by demethylmenaquinone methyltransferase / 2-methoxy-6-polyprenyl-1,4-benzoquinol methylase: ubiE.
* Cob(II)yrinate a,c diamide <=> Adenosyl cobyrinate a,c diamide. 2 ATP + 2 Cob(II)yrinate a,c diamide + [Reduced NADPH---hemoprotein reductase] <=> 2 Triphosphate + 2 Adenosyl cobyrinate a,c diamide + [Oxidized NADPH---hemoprotein reductase] (R12184, EC 2.5.1.17). Catalysed by cob(I)alamin adenosyltransferase: cobO (MACH26_12770).
* Adenosyl cobyrinate hexaamide <=> Adenosyl cobinamide. ATP + Adenosyl cobyrinate hexaamide + (R)-1-Aminopropan-2-ol <=> ADP + Orthophosphate + Adenosyl cobinamide (R07302, EC 6.3.1.10). Catalysed by adenosylcobinamide-phosphate synthase: MACH26_08880.
* Adenosyl cobyrinate hexaamide <=> Adenosyl cobinamide phosphate. Adenosyl cobyrinate hexaamide + D-1-Aminopropan-2-ol O-phosphate + ATP <=> Adenosyl cobinamide phosphate + ADP + Orthophosphate (R06529, EC 6.3.1.10). Catalysed by adenosylcobinamide-phosphate synthase: MACH26_08880.
* 5-Carboxy-2-pentenoyl-CoA <=> (3S)-3-Hydroxyadipyl-CoA. 5-Carboxy-2-pentenoyl-CoA + H2O <=> (3S)-3-Hydroxyadipyl-CoA (R06942, EC 4.2.1.17). Catalysed by 3-hydroxyacyl-CoA dehydrogenase / enoyl-CoA hydratase / 3-hydroxybutyryl-CoA epimerase: fadJ; 3-hydroxyacyl-CoA dehydrogenase / enoyl-CoA hydratase / 3-hydroxybutyryl-CoA epimerase / enoyl-CoA isomerase: fadB.
* (3S)-3-Hydroxyadipyl-CoA <=> 3-Oxoadipyl-CoA. (3S)-3-Hydroxyadipyl-CoA + NAD+ <=> 3-Oxoadipyl-CoA + NADH + H+ (R06941, EC 1.1.1.35). Catalysed by 3-hydroxyacyl-CoA dehydrogenase / enoyl-CoA hydratase / 3-hydroxybutyryl-CoA epimerase: fadJ; 3-hydroxyacyl-CoA dehydrogenase / enoyl-CoA hydratase / 3-hydroxybutyryl-CoA epimerase / enoyl-CoA isomerase: fadB.
* 3-Oxoadipyl-CoA <=> Succinyl-CoA. Succinyl-CoA + Acetyl-CoA <=> CoA + 3-Oxoadipyl-CoA (R00829, EC 2.3.1.16). Catalysed by acetyl-CoA acyltransferase: fadA, fadI.
* Coproporphyrin III <=> Fe-coproporphyrin III. Fe-coproporphyrin III + 2 H+ <=> Coproporphyrin III + Fe2+ (R11329, EC 4.99.1.9). Catalysed by protoporphyrin/coproporphyrin ferrochelatase: hemH2.
* Oxaloacetate <=> L-Aspartate. L-Aspartate + 2-Oxoglutarate <=> Oxaloacetate + L-Glutamate (R00355, EC 2.6.1.1). Catalysed by aspartate aminotransferase: aspC.
* Pyruvate <=> L-Alanine. L-Alanine + 2-Oxoglutarate <=> Pyruvate + L-Glutamate (R00258, EC 2.6.1.2). Catalysed by alanine-synthesizing transaminase: MACH26_22720.
* Anthraniloyl-CoA <=> 2-Methylquinolin-4-ol. Anthraniloyl-CoA + 2 Malonyl-CoA <=> 2-Methylquinolin-4-ol + 3 CO2 + 3 CoA (R12049, EC 2.3.1.-). Catalysed by acyl carrier protein: acpP (MACH26_21660).
* Indoleglycerol phosphate <=> Indole. Indoleglycerol phosphate <=> Indole + D-Glyceraldehyde 3-phosphate (R02340, EC 4.2.1.20). Catalysed by tryptophan synthase alpha chain: trpA; tryptophan synthase beta chain: trpB1.
* Acetate <=> Acetyl-CoA. ATP + Acetate + CoA <=> AMP + Diphosphate + Acetyl-CoA (R00235, EC 6.2.1.1). Catalysed by acetyl-CoA synthetase: acsA (MACH26_06450).
* 5,10-Methylenetetrahydrofolate <=> 5-Methyltetrahydrofolate. 5-Methyltetrahydrofolate + NAD+ <=> 5,10-Methylenetetrahydrofolate + NADH + H+ (R07168, EC 1.5.1.54). Catalysed by methylenetetrahydrofolate reductase (NADH): metF (MACH26_02020).
* 2-Dehydro-3-deoxy-D-gluconate <=> 2-Dehydro-3-deoxy-6-phospho-D-gluconate. ATP + 2-Dehydro-3-deoxy-D-gluconate <=> ADP + 2-Dehydro-3-deoxy-6-phospho-D-gluconate (R01541, EC 2.7.1.45). Catalysed by 2-dehydro-3-deoxygluconokinase: kdgK (MACH26_09710).
* Phosphoenolpyruvate <=> 3-Phosphonopyruvate (R00661, EC 5.4.2.9). Catalysed by phosphoenolpyruvate phosphomutase / 2-hydroxyethylphosphonate cytidylyltransferase: MACH26_33050.
* 3-Phosphonopyruvate <=> Phosphonoacetaldehyde. 3-Phosphonopyruvate <=> Phosphonoacetaldehyde + CO2 (R04053, EC 4.1.1.82). Catalysed by phosphonopyruvate decarboxylase: MACH26_33040.
* 2-Hydroxyethylphosphonate <=> Cytidine 5'-{[hydroxy(2-hydroxyethyl)phosphonoyl]phosphate}. 2-Hydroxyethylphosphonate + CTP <=> Cytidine 5'-{[hydroxy(2-hydroxyethyl)phosphonoyl]phosphate} + Diphosphate (R12498, EC 2.7.7.104). Catalysed by phosphoenolpyruvate phosphomutase / 2-hydroxyethylphosphonate cytidylyltransferase: MACH26_33050.
* Thiamin monophosphate <=> Thiamine. Thiamin monophosphate + H2O <=> Thiamine + Orthophosphate (R02135, EC 3.1.3.1, 3.1.3.100). Catalysed by alkaline phosphatase: phoA, MACH26_34280; ribosome biogenesis GTPase / thiamine phosphate phosphatase: rsgA (MACH26_39160).
* UDP-N-acetyl-alpha-D-glucosamine <=> UDP-2-acetamido-4-dehydro-2,6-dideoxyglucose. UDP-N-acetyl-alpha-D-glucosamine <=> UDP-2-acetamido-4-dehydro-2,6-dideoxyglucose + H2O (R10266, EC 4.2.1.135). Catalysed by UDP-N-acetylglucosamine 4,6-dehydratase: MACH26_31830.
* 2-trans,6-trans-Farnesal <=> Farnesoic acid. 2-trans,6-trans-Farnesal + NAD+ + H2O <=> Farnesoic acid + NADH + H+ (R08146, EC 1.2.1.3). Catalysed by aldehyde dehydrogenase (NAD+): MACH26_01890.
* Starch <=> Maltodextrin. Starch + n H2O <=> (n+1) Maltodextrin (R11261, EC 3.2.1.68). Catalysed by isoamylase: glgX-2 (MACH26_14890).
* L-Threonine <=> 2-Oxobutanoate. L-Threonine <=> 2-Oxobutanoate + Ammonia (R00996, EC 4.3.1.19). Catalysed by threonine dehydratase: ilvA (MACH26_01570), MACH26_09950.
* (Gal)1 (GlcNAc)2 (S)1 <=> (Gal)1 (GlcNAc)1 (S)1. G13074 + H2O <=> G01391 + N-Acetyl-D-glucosamine (R07809, EC 3.2.1.52). Catalysed by hexosaminidase: hexB (MACH26_31550).
* (Gal)1 (GlcNAc)2 (S)2 <=> (Gal)1 (GlcNAc)1 (S)1. G13073 + H2O <=> G01391 + N-Acetyl-D-glucosamine 6-sulfate (R07810, EC 3.2.1.52). Catalysed by hexosaminidase: hexB.
* S-Adenosyl-L-homocysteine <=> S-Ribosyl-L-homocysteine. S-Adenosyl-L-homocysteine + H2O <=> S-Ribosyl-L-homocysteine + Adenine (R00194, EC 3.2.2.9). Catalysed by adenosylhomocysteine nucleosidase: mtnN.
* L-Tryptophan <=> 7-Chloro-L-tryptophan. L-Tryptophan + FADH2 + Cl- + Oxygen + H+ <=> 7-Chloro-L-tryptophan + FAD + 2 H2O (R09570, EC 1.14.19.9). Catalysed by tryptophan 7-halogenase: MACH26_02900, MACH26_02910, MACH26_05140, MACH26_23690.
* Ammonia <=> L-Glutamine. ATP + L-Glutamate + Ammonia <=> ADP + Orthophosphate + L-Glutamine (R00253, EC 6.3.1.2). Catalysed by glutamine synthetase: glnA (MACH26_06250).
* Pseudaminic acid <=> CMP-pseudaminic acid. Pseudaminic acid + CTP <=> CMP-pseudaminic acid + Diphosphate (R09843, EC 2.7.7.81). Catalysed by pseudaminic acid cytidylyltransferase: rkpN (MACH26_33150).
* (2R)-3-Sulfolactate <=> 3-Sulfopyruvate. (2R)-3-Sulfolactate + NAD+ <=> 3-Sulfopyruvate + NADH + H+ (R07136, EC 1.1.1.37). Catalysed by malate dehydrogenase: mdh.
* 3-Oxopropanoate <=> Acetyl-CoA. 3-Oxopropanoate + CoA + NAD+ <=> Acetyl-CoA + CO2 + NADH + H+ (R00705, EC 1.2.1.18, 1.2.1.27). Catalysed by malonate-semialdehyde dehydrogenase (acetylating) / methylmalonate-semialdehyde dehydrogenase: ivdB (MACH26_23130).
* 3-Oxopropanoate <=> Acetyl-CoA. 3-Oxopropanoate + CoA + NADP+ <=> Acetyl-CoA + CO2 + NADPH + H+ (R00706, EC 1.2.1.18). Catalysed by malonate-semialdehyde dehydrogenase (acetylating) / methylmalonate-semialdehyde dehydrogenase: ivdB.
* N-Acylsphingosine <=> Sphingosine. N-Acylsphingosine + H2O <=> Fatty acid + Sphingosine (R01494, EC 3.5.1.23). Catalysed by neutral ceramidase: MACH26_27720.
* Reduced FMN <=> FMN. Reduced FMN + NAD+ <=> FMN + NADH + H+ (R05705, EC 1.5.1.41). Catalysed by NAD(P)H-flavin reductase: fre (MACH26_38820).
* 5-Carboxymethyl-2-hydroxymuconate <=> 5-Carboxy-2-oxohept-3-enedioate (R04379, EC 5.3.3.10). Catalysed by 5-carboxymethyl-2-hydroxymuconate isomerase: MACH26_02330.
* Acetoacetate <=> (R)-3-Hydroxybutanoate. (R)-3-Hydroxybutanoate + NAD+ <=> Acetoacetate + NADH + H+ (R01361, EC 1.1.1.30). Catalysed by 3-hydroxybutyrate dehydrogenase: hbdH1 (MACH26_06680).
* L-Serine <=> Pyruvate. L-Serine <=> Pyruvate + Ammonia (R00220, EC 4.3.1.17, 4.3.1.19). Catalysed by L-serine dehydratase: sdaA-2 (MACH26_19950); threonine dehydratase: ilvA, MACH26_09950.
* 3-Aminopropanal <=> beta-Alanine. 3-Aminopropanal + NAD+ + H2O <=> beta-Alanine + NADH + H+ (R00904, EC 1.2.1.3). Catalysed by aldehyde dehydrogenase (NAD+): MACH26_01890.
* 8-Amino-7-(carboxyamino)nonanoate <=> Dethiobiotin. 8-Amino-7-(carboxyamino)nonanoate + ATP <=> Dethiobiotin + ADP + Orthophosphate (R12934, EC 6.3.3.3). Catalysed by dethiobiotin synthetase: bioD.

The pathway described above: Metabolic pathways - Planctobacterium marinum
KEGG pathway pmaw01100
